Cysteine Metabolism in an organism or community that the file does not name
Subsystem of ModelinRefCondition_mgdg182_9_12_c (bgoli/cbmpy-dev), a genome-scale metabolic model of an organism or community that the file does not name. It holds 6 reactions.
The model file names no subsystems; reactions are grouped by the subsystem or pathway that their identifiers have in BiGG, VMH, KEGG or MetaCyc, so a group may be only a fragment of its pathway.

- ATP + Adenosine 5'-phosphosulfate => ADP + H+ + 3'-Phosphoadenylyl sulfate in the cytosol. adenylyl-sulfate kinase (EC 2.7.1.25), no gene assigned.
- 3'-Phosphoadenylyl sulfate + Reduced thioredoxin => 2 H+ + Adenosine 3',5'-bisphosphate + Sulfite + Oxidized thioredoxin in the cytosol. phosphoadenylyl-sulfate reductase (thioredoxin) (EC 1.8.4.8), no gene assigned.
- H2O + Adenosine 3',5'-bisphosphate => Phosphate + AMP in the cytosol. 3',5'-bisphosphate nucleotidase (EC 3.1.3.7, 3.1.3.97), no gene assigned.
- Cys-Gly + H2O => Glycine + L-Cysteine in the cytosol. Alanyl aminopeptidase (cys-gly) (EC 3.4.11.1, 3.4.11.2, 3.4.11.23), no gene assigned.
- 2-Oxoglutarate + L-Cysteine <=> L-Glutamate + Mercaptopyruvate in the cytosol. cysteine transaminase (EC 2.6.1.1, 2.6.1.3), no gene assigned.
- O-Acetyl-L-serine + Hydrogen sulfide => H+ + Acetate + L-Cysteine in the cytosol. cysteine synthase (EC 2.5.1.47, 2.5.1.65), no gene assigned.